AGORA 1.03 Aeromonas hydrophila subsp. hydrophila ATCC 7966: Reactions with no subsystem
Organism: Aeromonas hydrophila subsp. hydrophila ATCC 7966
18 reactions and 42 genes.

reaction | equation | compartment | EC | gene rule | PMID
ATP synthase (four protons for one ATP) | ADP [cytosol] + 4 H+ [extracellular space] + phosphate [cytosol] -> ATP [cytosol] + H2O [cytosol] + 3 H+ [cytosol] | several | - | 380703.5.peg.4030 and 380703.5.peg.4031 and 380703.5.peg.4032 and 380703.5.peg.4033 and 380703.5.peg.4034 and 380703.5.peg.4035 and 380703.5.peg.4036 and 380703.5.peg.4037 | -
cytochrome oxidase bd (ubiquinol-8: 2 protons) | 2 H+ [cytosol] + 0.5 O2 [cytosol] + Ubiquinol-8 [cytosol] -> H2O [cytosol] + 2 H+ [extracellular space] + Ubiquinone-8 [cytosol] | several | - | 380703.5.peg.3698 and 380703.5.peg.3699 and 380703.5.peg.3700 | -
formate dehydrogenase (quinone-8: 2 protons) | Formate [cytosol] + 3 H+ [cytosol] + Ubiquinone-8 [cytosol] -> CO2 [cytosol] + 2 H+ [extracellular space] + Ubiquinol-8 [cytosol] | several | 1.2.2.1 | g.26547.CDS.4031 and unknown genes | -
frdo | Reduced ferredoxin + NADP+ -> Oxidized ferredoxin + H+ + NADPH | cytosol | 1.18.1.2 | g.26547.CDS.748 | -
hydrogenase (ubiquinone-8: 2 protons) | Hydrogen [cytosol] + 2 H+ [cytosol] + Ubiquinone-8 [cytosol] -> 2 H+ [extracellular space] + Ubiquinol-8 [cytosol] | several | - | (g.26547.CDS.2219 and g.26547.CDS.2958) or unknown genes and g.26547.CDS.2715 and g.26547.CDS.2991 and g.26547.CDS.2075 and (g.26547.CDS.1064 or g.26547.CDS.3544) and g.26547.CDS.2075 and unknown gene and g.26547.CDS.2075 and unknown gene) | -
NADH dehydrogenase (ubiquinone-8 ) | H+ + NADH + Ubiquinone-8 -> NAD+ + Ubiquinol-8 | cytosol | - | g.26547.CDS.2979 or g.26547.CDS.3245 | -
NADH dehydrogenase (ubiquinone-8 & 3.5 protons) | 4.5 H+ [cytosol] + NADH [cytosol] + Ubiquinone-8 [cytosol] -> 3.5 H+ [extracellular space] + NAD+ [cytosol] + Ubiquinol-8 [cytosol] | several | 1.6.5.3 | g.26547.CDS.1990 and g.26547.CDS.1097 and g.26547.CDS.1198 and g.26547.CDS.1569 and g.26547.CDS.1249 and g.26547.CDS.1750 and g.26547.CDS.1434 and g.26547.CDS.1087 and g.26547.CDS.1091 and g.26547.CDS.1400 and g.26547.CDS.1823 and g.26547.CDS.1644 and g.26547.CDS.1990 and g.26547.CDS.1421 | -
Cytochrome c nitrite reductase | 6 Ferricytochrome c + 2 H2O + Ammonium <-> 6 Ferrocytochrome C + 8 H+ + Nitrite | cytosol | - | g.26547.CDS.2705 | -
nitrite Reductase (NADH) | 5 H+ + 3 NADH + Nitrite -> 2 H2O + 3 NAD+ + Ammonium | cytosol | 1.7.1.15, 1.7.1.4 | (380703.5.peg.3256 and 380703.5.peg.3257) or (380703.5.peg.3901 and 380703.5.peg.3903) | -
Nitrite reductase (NADP) | 5 H+ + 3 NADPH + Nitrite -> 2 H2O + 3 NADP+ + Ammonium | cytosol | 1.7.1.4 | (380703.5.peg.3256 and 380703.5.peg.3257) or (380703.5.peg.3901 and 380703.5.peg.3903) | -
cytochrome oxidase bd (menaquinol-8: 2 protons) | 2 H+ [cytosol] + Menaquinol 8 [cytosol] + 0.5 O2 [cytosol] -> H2O [cytosol] + 2 H+ [extracellular space] + Menaquinone 8 [cytosol] | several | - | 380703.5.peg.3698 and 380703.5.peg.3699 and 380703.5.peg.3700 | -
Hydrogenase (menaquinone8: 2 protons) | Hydrogen [cytosol] + 2 H+ [cytosol] + Menaquinone 8 [cytosol] -> 2 H+ [extracellular space] + Menaquinol 8 [cytosol] | several | - | g.26547.CDS.2219 and g.26547.CDS.2958 | -
Trimethylamine-N-oxide reductase (Menaquinol) | H+ [extracellular space] + Menaquinol 8 [cytosol] + Trimethylamine N-oxide [extracellular space] -> H2O [extracellular space] + Menaquinone 8 [cytosol] + trimethylamine [extracellular space] | several | - | 380703.5.peg.3830 and 380703.5.peg.3831 | -
NADH dehydrogenase (menaquinone-8 & 0 protons) | H+ + Menaquinone 8 + NADH -> Menaquinol 8 + NAD+ | cytosol | - | g.26547.CDS.2979 or g.26547.CDS.3245 | -
biomass444 | 0.0030965 10-Formyltetrahydrofolate + 0.0030965 2-Demethylmenaquinone 8 + 0.0030965 5-Methyltetrahydrofolate + 0.0030965 acyl carrier protein + 0.025011 Peptidoglycan polymer (n subunits) + 0.0030965 Adenosylcobalamin + 0.42793 L-alanine + 0.0030965 S-Adenosyl-L-methionine + 0.2467 L-argininium(1+) + 0.20083 L-asparagine + 0.20083 L-aspartate(1-) + 40.1102 ATP + 0.0030965 calcium(2+) + 0.0030965 Chloride + 0.010648 cardiolipin (tetraoctadecanoyl, n-C18:0) + 0.010648 cardiolipin (14-methyl-hexadecanoyl, anteiso-C17) + 0.010648 cardiolipin (15-methyl-hexadecanoyl, iso-C17) + 0.0030965 CoA + 0.0030965 Co2+ + 0.025011 core oligosaccharide lipid A + 0.084104 CTP + 0.0030965 Cu2+ + 0.076146 L-cysteine + 0.012319 dATP + 0.019719 dCTP + 0.019719 dGTP + DNA replication + 0.012319 dTTP + 0.0030965 FAD + 0.0030965 Fe2+ + 0.0030965 Fe3+ + 0.21909 L-glutamine + 0.21909 L-glutamate(1-) + 0.50987 Glycine + 0.0030965 Reduced glutathione + 0.13541 GTP + 35.5403 H2O + 0.079264 L-histidine + 0.2418 L-isoleucine + 0.0030965 potassium + 0.37539 L-leucine + 0.28544 L-lysinium(1+) + 0.1278 L-methionine + 0.0030965 magnesium + 0.0030965 Mn2+ + 0.0030965 Menaquinone 8 + 0.0030965 NAD+ + 0.0030965 NADP+ + 0.010648 phosphatidylethanolamine (dioctadecanoyl, n-C18:0) + 0.010648 Phosphatidylethanolamine (14-methyl-hexadecanoyl, anteiso-C17) + 0.010648 Phosphatidylethanolamine (15-methyl-hexadecanoyl, iso-C17) + 0.010648 Phosphatidylglycerol (dioctadecanoyl, n-C18:0) + 0.010648 Phosphatidylglycerol (14-methyl-hexadecanoyl, anteiso-C17) + 0.010648 Phosphatidylglycerol (15-methyl-hexadecanoyl, iso-C17) + 0.15452 L-phenylalanine + 0.0030965 Protoheme + 0.18435 L-proline + Protein biosynthesis + 0.0030965 Putrescine + 0.0030965 Pyridoxal 5-phosphate + 0.0030965 Ubiquinone-8 + 0.0030965 Riboflavin + RNA transcription + 0.17946 L-serine + 0.0030965 Siroheme + 0.0030965 sulfate + 0.0030965 Spermidine + 0.0030965 5,6,7,8-Tetrahydrofolate + 0.0030965 Thiamine diphosphate + 0.21107 L-threonine + 0.047202 L-tryptophan + 0.12068 L-tyrosine + 0.025011 Undecaprenyl diphosphate + 0.090832 UTP + 0.35223 L-valine + 0.0030965 Zinc -> 0.025011 Peptidoglycan polymer (n-1 subunits) + 40 ADP + 0.0030965 apoprotein + Produced biomass + 0.0030965 Cobinamide + 0.0030965 5,6-Dimethylbenzimidazole + 40 H+ + 39.9969 phosphate + 0.48459 Diphosphate | cytosol | - | - | -
Hydrogenase (Demethylmenaquinone-8: 2 protons) | 2-Demethylmenaquinone 8 + Hydrogen -> 2-Demethylmenaquinol 8 | cytosol | 1.18.99.1 | g.26547.CDS.2219 and g.26547.CDS.2958 | -
Trimethylamine-N-oxide reductase (2-demethylmenaquinone) | 2-Demethylmenaquinol 8 [cytosol] + H+ [extracellular space] + Trimethylamine N-oxide [extracellular space] -> 2-Demethylmenaquinone 8 [cytosol] + H2O [extracellular space] + trimethylamine [extracellular space] | several | - | 380703.5.peg.3830 and 380703.5.peg.3831 | -
NADH dehydrogenase (demethylmenaquinone-8 & 0 protons) | 2-Demethylmenaquinone 8 + H+ + NADH -> 2-Demethylmenaquinol 8 + NAD+ | cytosol | - | g.26547.CDS.2979 or g.26547.CDS.3245 | -